# Cardiolipin Biosynthesis CL(18:4(6Z,9Z,12Z,15Z)/16:1(9Z)/22:5(7Z,10Z,13Z,16Z,19Z)/18:0) (SMP0219410)

Organism: Homo sapiens
Category: Metabolic

## Reactions among these elements
1. Dihydroxyacetone phosphate + NADH => Glycerol 3-phosphate + NAD; enzyme: Glycerol-3-phosphate dehydrogenase [NAD(+)], cytoplasmic (GPD1)
2. Stearidonoyl-CoA + Glycerol 3-phosphate => Coenzyme A + LysoPA(18:4(6Z,9Z,12Z,15Z)/0:0); enzyme: Glycerol-3-phosphate acyltransferase (GPAM)

## Proteins
Glycerol-3-phosphate dehydrogenase [NAD(+)], cytoplasmic (GPD1, P21695); 1-Acyl-sn-glycerol-3-phosphate acyltransferase epsilon (AGPAT5, Q9NUQ2); Phosphatidate cytidylyltransferase 2 (CDS2, O95674); CDP-diacylglycerol--glycerol-3-phosphate 3-phosphatidyltransferase, mitochondrial (PGS1, Q32NB8); Phosphatidylglycerophosphatase and protein-tyrosine phosphatase 1 (PTPMT1, Q8WUK0); Cardiolipin synthase (CRLS1, Q9UJA2); Glycerol-3-phosphate acyltransferase

## Genes in the diagram
GPAM

## Metabolites
CDP-DG(22:5(7Z,10Z,13Z,16Z,19Z)/18:0); Coenzyme A; Cytidine monophosphate; Cytidine triphosphate; Dihydroxyacetone phosphate; Glycerol 3-phosphate; Hydrogen Ion; LysoPA(18:4(6Z,9Z,12Z,15Z)/0:0); NAD; NADH; PA(18:4(6Z,9Z,12Z,15Z)/16:1(9Z)); Palmitoleyl-CoA; PG(16:0/16:0); Phosphate; Pyrophosphate; Stearidonoyl-CoA; Water

## Summary
Cardiolipin (CL) is an important component of the inner mitochondrial membrane where it constitutes about 20% of the total lipid composition. It is essential for the optimal function of numerous enzymes that are involved in mitochondrial energy metabolism (Wikipedia). Cardiolipin biosynthesis occurs mainly in the mitochondria, but there also exists an alternative synthesis route for CDP-diacylglycerol that takes place in the endoplasmic reticulum. This second route may supplement this pathway. All membrane-localized enzymes are coloured dark green in the image. First, dihydroxyacetone phosphate (or glycerone phosphate) from glycolysis is used by the cytosolic enzyme glycerol-3-phosphate dehydrogenase [NAD(+)] to synthesize sn-glycerol 3-phosphate. Second, the mitochondrial outer membrane enzyme glycerol-3-phosphate acyltransferase esterifies an acyl-group to the sn-1 position of sn-glycerol 3-phosphate to form 1-acyl-sn-glycerol 3-phosphate (lysophosphatidic acid or LPA). Third, the enzyme 1-acyl-sn-glycerol-3-phosphate acyltransferase converts LPA into phosphatidic acid (PA or 1,2-diacyl-sn-glycerol 3-phosphate) by esterifying an acyl-group to the sn-2 position of the glycerol backbone. PA is then transferred to the inner mitochondrial membrane to continue cardiolipin synthesis. Fourth, magnesium-dependent phosphatidate cytidylyltransferase catalyzes the conversion of PA into CDP-diacylglycerol. Fifth, CDP-diacylglycerol--glycerol-3-phosphate 3-phosphatidyltransferase synthesizes phosphatidylglycerophosphate (PGP). Sixth, phosphatidylglycerophosphatase and protein-tyrosine phosphatase dephosphorylates PGP to form phosphatidylglycerol (PG). Last, cardiolipin synthase catalyzes the synthesis of cardiolipin by transferring a phosphatidyl group from a second CDP-diacylglycerol to PG. It requires a divalent metal cation cofactor.

## References
PMID 16678169, PMID 21173190, PMID 22409430, PMID 18238778, PMID 16460752, PMID 24549054, PMID 7772607, PMID 14702039, PMID 17974005